One subsystem of Path2Models BMID000000142000, a genome-scale metabolic model of Lactobacillus ruminis (strain ATCC 27782 / RF3): 9 reactions and 8 genes.
The model assigns no subsystems; reactions are grouped by the KEGG pathway of their KEGG reaction, so a group may be only a fragment of its pathway. Arrows are two-way because the pipeline did not curate directions.

1. 6-phospho-D-gluconate:NADP+ 2-oxidoreductase (decarboxylating), EC 1.1.1.-, 1.1.1.44
   CO(2) + D-ribulose 5-phosphate(2-) + NADPH ⇌ 6-phosphonatooxy-D-gluconate + NADP(+)  (intracellular)
   Genes: gndA or MetaCyc_GJVX_1296_MONOMER

2. D-glucose-6-phosphate:NADP+ 1-oxidoreductase, EC 1.1.1.49
   H(+) + 6-O-phosphono-D-glucono-1,5-lactone + NADPH ⇌ NADP(+) + beta-D-glucose 6-phosphate(2-)  (intracellular)
   Genes: zwf or MetaCyc_GJVX_1457_MONOMER

3. Isocitrate:NADP+ oxidoreductase (decarboxylating), EC 1.1.1.42
   CO(2) + 2-oxoglutarate + NADPH ⇌ NADP(+) + isocitrate(3-)  (intracellular)
   Genes: icd

4. R04951, EC 3.4.11.1, 3.4.11.2, 3.4.11.23, 3.4.13.-
   H2O + R-S-Cysteinylglycine ⇌ S-alkyl-L-cysteine + glycine  (intracellular)
   Genes: LRC_RS05905

5. L-cysteinylglycine dipeptidase, EC 3.4.11.1, 3.4.11.2, 3.4.11.23, 3.4.13.-, 3.4.13.18, 3.4.13.3
   H2O + L-cysteinylglycine ⇌ glycine + L-cysteine zwitterion  (intracellular)
   Genes: LRC_RS05905 or MetaCyc_GJVX_175_MONOMER

6. L-glutamate:L-cysteine gamma-ligase (ADP-forming), EC 6.3.2.2
   H(+) + L-gamma-glutamyl-L-cysteinate(1-) + ADP + phosphate ⇌ ATP + L-cysteine zwitterion + L-glutamate  (intracellular)
   Genes: LRC_RS06900

7. 5-oxo-L-proline amidohydrolase (ATP-hydrolysing), EC 3.5.2.9
   2 H2O + ATP + 5-oxo-L-prolinate ⇌ H(+) + ADP + L-glutamate + phosphate  (intracellular)

8. (5-L-Glutamyl)-L-amino-acid 5-glutamyltransferase (cyclizing), EC 2.3.2.4
   H(+) + an L-amino acid + 5-oxo-L-prolinate ⇌ 5-L-glutamyl amino acid  (intracellular)

9. glutathione:L-amino-acid 5-glutamyltransferase, EC 2.3.2.2
   H(+) + an L-amino acid + glutathione ⇌ 5-L-glutamyl amino acid + L-cysteinylglycine  (intracellular)

Subsystem: Glutathione metabolism